Inorganic Ion Transport and Metabolism in Pantoea dispersa
Subsystem of Pantoea.dispersa_4_model (LanCong07/maize), a genome-scale metabolic model of Pantoea dispersa. It holds 5 reactions and 2 genes.
The model file names no subsystems; reactions are grouped by the subsystem or pathway that their identifiers have in BiGG, VMH, KEGG or MetaCyc, so a group may be only a fragment of its pathway.

reaction | equation | compartment | EC | gene rule | PMID
Kt2pp: Potassium transport in via proton symport (periplasm) | H+ [periplasm] + Potassium [periplasm] → H+ [cytosol] + Potassium [cytosol] | several | - | bin1_fa_6 | -
MG2t3_2pp: Magnesium (Mg+2) transport in/out via proton antiport (periplasm) | 2 H+ [periplasm] + Magnesium [cytosol] → 2 H+ [cytosol] + Magnesium [periplasm] | several | - | - | -
MG2uabcpp: Magnesium (Mg+2) ABC transporter (ubtake, periplasm) | ATP [cytosol] + H2O [cytosol] + Magnesium [periplasm] → ADP [cytosol] + H+ [cytosol] + Magnesium [cytosol] + Phosphate [cytosol] | several | 3.6.3.2 | bin1_fa_18 | -
NI2abcpp: Nickle (Ni+2) ABC transporter (periplasm) | ATP [cytosol] + H2O [cytosol] + Nickel [cytosol] → ADP [cytosol] + H+ [cytosol] + Nickel [periplasm] + Phosphate [cytosol] | several | 3.6.3.24 | - | -
NI2uabcpp: Nickel transport via ABC system (uptake, periplasm) | ATP [cytosol] + H2O [cytosol] + Nickel [periplasm] → ADP [cytosol] + H+ [cytosol] + Nickel [cytosol] + Phosphate [cytosol] | several | 3.6.3.24 | bin1_fa_18 | -

Genes: bin1_fa_6, bin1_fa_18